bacterial bioluminescence in an organism or community that the file does not name
Subsystem of protein (wtscott31/megasphaera-mjr8396c-gem), a genome-scale metabolic model of an organism or community that the file does not name. It holds 6 reactions and 1 gene.

reaction | equation | compartment | EC | gene rule | PMID
rxn06556_c0: Dodecanoyl-[acyl-carrier-protein] hydrolase | H2O + Dodecanoyl-ACP => H+ + ACP + ddca | cytosol | 3.1.2.21 | WP_038445502.1 | -
rxn08433_c0: fatty-acyl-ACP hydrolase | H2O + Decanoyl-ACP => H+ + ACP + Decanoate | cytosol | 3.1.2.14 | - | -
rxn08434_c0: fatty-acyl-ACP hydrolase | H2O + Myristoyl-ACP => H+ + ACP + Myristic acid | cytosol | 3.1.2.14 | - | -
rxn08438_c0: fatty-acyl-ACP hydrolase | H2O + Octanoyl-ACP => H+ + ACP + octanoate | cytosol | 3.1.2.14 | - | -
rxn09456_c0: fatty-acyl-ACP hydrolase | H2O + Octadecanoyl-ACP => H+ + ACP + ocdca | cytosol | 3.1.2.14 | - | -
rxn34724_c0: RXN-9548 | H2O + Stearoyl-[acyl-carrier protein] => H+ + ACP + ocdca | cytosol | 3.1.2.14 | - | -